# Cardiolipin Biosynthesis CL(i-16:0/17:0/18:2(9Z,11Z)/23:0) (SMP0317922, PW323590)

Organism: Mus musculus
Category: Metabolite Pathway / Metabolic
Propagated by homology from PW239589

## Description
Cardiolipin (CL) is an important component of the inner mitochondrial membrane where it constitutes about 20% of the total lipid composition. It is essential for the optimal function of numerous enzymes that are involved in mitochondrial energy metabolism (Wikipedia). Cardiolipin biosynthesis occurs mainly in the mitochondria, but there also exists an alternative synthesis route for CDP-diacylglycerol that takes place in the endoplasmic reticulum. This second route may supplement this pathway. All membrane-localized enzymes are coloured dark green in the image. First, dihydroxyacetone phosphate (or glycerone phosphate) from glycolysis is used by the cytosolic enzyme glycerol-3-phosphate dehydrogenase [NAD(+)] to synthesize sn-glycerol 3-phosphate. Second, the mitochondrial outer membrane enzyme glycerol-3-phosphate acyltransferase esterifies an acyl-group to the sn-1 position of sn-glycerol 3-phosphate to form 1-acyl-sn-glycerol 3-phosphate (lysophosphatidic acid or LPA). Third, the enzyme 1-acyl-sn-glycerol-3-phosphate acyltransferase converts LPA into phosphatidic acid (PA or 1,2-diacyl-sn-glycerol 3-phosphate) by esterifying an acyl-group to the sn-2 position of the glycerol backbone. PA is then transferred to the inner mitochondrial membrane to continue cardiolipin synthesis. Fourth, magnesium-dependent phosphatidate cytidylyltransferase catalyzes the conversion of PA into CDP-diacylglycerol. Fifth, CDP-diacylglycerol--glycerol-3-phosphate 3-phosphatidyltransferase synthesizes phosphatidylglycerophosphate (PGP). Sixth, phosphatidylglycerophosphatase and protein-tyrosine phosphatase dephosphorylates PGP to form phosphatidylglycerol (PG). Last, cardiolipin synthase catalyzes the synthesis of cardiolipin by transferring a phosphatidyl group from a second CDP-diacylglycerol to PG. It requires a divalent metal cation cofactor.

## Reactions among these elements
1. Dihydroxyacetone phosphate + NADH => Glycerol 3-phosphate + NAD; catalyst: Glycerol-3-phosphate dehydrogenase [NAD(+)], cytoplasmic (Gpd1)

## Proteins
Glycerol-3-phosphate dehydrogenase [NAD(+)], cytoplasmic (Gpd1, P13707); Glycerol-3-phosphate dehydrogenase [NAD(+)], cytoplasmic (Gpd1, Q5DTS5); 1-Acyl-sn-glycerol-3-phosphate acyltransferase epsilon (Agpat5, Q9D1E8); 1-acyl-sn-glycerol-3-phosphate acyltransferase epsilon (Agpat5, Q8CGN6); Phosphatidate cytidylyltransferase 2 (Cds2, Q99L43); Phosphatidate cytidylyltransferase 2 (Cds2, Q6NSU1); CDP-diacylglycerol--glycerol-3-phosphate 3-phosphatidyltransferase, mitochondrial (Pgs1, Q8BHF7); CDP-diacylglycerol--glycerol-3-phosphate 3-phosphatidyltransferase, mitochondrial (Pgs1, Q8R4R7); Phosphatidylglycerophosphatase and protein-tyrosine phosphatase 1 (Ptpmt1, Q66GT5); Phosphatidylglycerophosphatase and protein-tyrosine phosphatase 1 (Ptpmt1, Q9D622); Glycerol-3-phosphate acyltransferase; Cardiolipin synthase

## Genes in the diagram
Gpam, Crls1

## Metabolites
Coenzyme A; Cytidine monophosphate; Cytidine triphosphate; Dihydroxyacetone phosphate; Glycerol 3-phosphate; Heptadecanoyl-CoA; Hydrogen Ion; Isohexadecanoyl-CoA; NAD; NADH; PG(16:0/16:0); Phosphate; Pyrophosphate; Water

## References
PMID 3027100, PMID 3755721, PMID 3015943, PMID 1721057, PMID 16682971, PMID 16141072